One subsystem of Lactobacillus casei UCD174 (Tjmoutinho/Lactobacillus), a genome-scale metabolic model of Lacticaseibacillus casei UCD174: 10 reactions and 9 genes.
The model file names no subsystems; reactions are grouped by the subsystem or pathway that their identifiers have in BiGG, VMH, KEGG or MetaCyc, so a group may be only a fragment of its pathway.

- H2O + Glycerophosphocholine -> H+ + Glycerol-3-phosphate + Choline in the cytosol. sn-Glycero-3-phosphocholine glycerophosphohydrolase (EC 3.1.4.2, 3.1.4.46), encoded by 1051659_._3_._peg_._1897 or 1051659_._3_._peg_._856.
- NADP + Glycerol-3-phosphate <-> NADPH + H+ + Glycerone-phosphate in the cytosol. sn-Glycerol-3-phosphate:NADP+ 2-oxidoreductase (EC 1.1.1.94), encoded by 1051659_._3_._peg_._984 or 1051659_._3_._peg_._984.
- NAD + Glycerol-3-phosphate <-> NADH + H+ + Glycerone-phosphate in the cytosol. sn-Glycerol-3-phosphate:NAD+ 2-oxidoreductase (EC 1.1.1.8, 1.1.1.94), encoded by 1051659_._3_._peg_._984 or 1051659_._3_._peg_._984.
- Glycerone-phosphate + Acyl-CoA <-> CoA + Acylglycerone phosphate in the cytosol. Acyl-CoA:glycerone-phosphate O-acyltransferase (EC 2.3.1.42), encoded by 1051659_._3_._peg_._527.
- FAD + H+ + Glycerol-3-phosphate <-> Glycerone-phosphate + FADH2 in the cytosol. sn-Glycerol-3-phosphate:(acceptor) 2-oxidoreductase (EC 1.1.5.3, 1.1.99.5), encoded by 1051659_._3_._peg_._711.
- H2O + Glycerophosphoethanolamine <-> H+ + Glycerol-3-phosphate + Aminoethanol in the cytosol. sn-Glycero-3-phosphoethanolamine glycerophosphohydrolase (EC 3.1.4.2, 3.1.4.46), encoded by 1051659_._3_._peg_._1897 or 1051659_._3_._peg_._856.
- CTP + Glycerol-3-phosphate <-> PPi + CDPglycerol in the cytosol. CTP:sn-glycerol-3-phosphate cytidylyltransferase (EC 2.7.7.39), encoded by 1051659_._3_._peg_._3269.
- Aminoethanol <-> NH3 + Acetaldehyde in the cytosol. ethanolamine ammonia-lyase (acetaldehyde-forming) (EC 4.3.1.7), encoded by 1051659_._3_._peg_._1177.
- ATP + Choline <-> ADP + H+ + Phosphocholine in the cytosol. ATP:choline phosphotransferase (EC 2.7.1.32), encoded by 1051659_._3_._peg_._1637.
- CTP + Phosphoethanolamine <-> PPi + CDPethanolamine in the cytosol. CTP:ethanolamine-phosphate cytidylyltransferase (EC 2.7.7.14), encoded by 1051659_._3_._peg_._1858.

Genes: 1051659_._3_._peg_._1177, 1051659_._3_._peg_._984, 1051659_._3_._peg_._1897, 1051659_._3_._peg_._856, 1051659_._3_._peg_._1858, 1051659_._3_._peg_._1637, 1051659_._3_._peg_._527, 1051659_._3_._peg_._711, 1051659_._3_._peg_._3269

Subsystem: Glycerophospholipid metabolism